E_rectale_ATCC33656 (cumbof/muODE): D-galactose degradation I (Leloir pathway)
Organism: an organism or community that the file does not name
14 reactions and 7 genes.

reaction | equation | compartment | EC | gene rule | PMID
UDPglucose 4-epimerase | UDP-glucose <-> UDP-galactose | cytosol | 5.1.3.2 | NC_012781_1_1722 or NC_012781_1_2882 | -
UDPglucose:alpha-D-galactose-1-phosphate uridylyltransferase | UDP-glucose + D-Galactose 1-phosphate <-> Glucose-1-phosphate + UDP-galactose | cytosol | 2.7.7.12 | NC_012781_1_1205 | -
alpha-D-Glucose 1-phosphate 1,6-phosphomutase | Glucose-1-phosphate <-> D-glucose-6-phosphate | cytosol | 5.4.2.2 | NC_012781_1_2314 | -
alpha-D-glucose 1,6-phosphomutase | Glucose-1-phosphate <-> beta-D-Glucose 6-phosphate | cytosol | 5.4.2.2 | NC_012781_1_2314 | -
UDP-N-acetyl-D-glucosamine 4-epimerase | UDP-N-acetylglucosamine <-> UDP-N-acetyl-D-galactosamine | cytosol | 5.1.3.7 | NC_012781_1_1722 | -
D-Ribose 1,5-phosphomutase | Ribose 1-phosphate <-> ribose-5-phosphate | cytosol | 5.4.2.7 | NC_012781_1_2314 or NC_012781_1_261 | -
D-glucose 1-epimerase | D-Glucose <-> beta-D-Glucose | cytosol | 5.1.3.3 | NC_012781_1_299 | -
dTDPglucose 4-epimerase | dTDPglucose <-> dTDP-galactose | cytosol | 5.1.3.2 | NC_012781_1_1722 or NC_012781_1_2882 | -
alpha-D-Hexose 1-phosphate 1,6-phosphomutase | alpha-D-Hexose 1-phosphate <-> alpha-D-Hexose 6-phosphate | cytosol | 5.4.2.2 | NC_012781_1_2314 | -
aldose-1-epimerase | beta D-Galactose <-> Galactose | cytosol | 5.1.3.3 | NC_012781_1_299 | -
ATP:D-galactose 1-phosphotransferase | ATP + Galactose -> H+ + ADP + D-Galactose 1-phosphate | cytosol | 2.7.1.6 | NC_012781_1_1204 | -
D-Ribose 1,5-phosphomutase | Ribose 1-phosphate <-> alpha-D-Ribose 5-phosphate | cytosol | 5.4.2.7 | NC_012781_1_2314 or NC_012781_1_261 | -
ATP:D-galactose 1-phosphotransferase | ATP + beta D-Galactose -> H+ + ADP + D-Galactose 1-phosphate | cytosol | 2.7.1.6 | NC_012781_1_1204 | -
ATP:D-galactose 1-phosphotransferase | ATP + alpha-D-Galactose -> H+ + ADP + D-Galactose 1-phosphate | cytosol | 2.7.1.6 | NC_012781_1_1204 | -